Pseudomonas putida KT2440 (matthiaskoenig/cy3sbml): Reactions with no subsystem
Organism: Pseudomonas putida KT2440
22 reactions and 25 genes.

1. 3OXOADPt LPAREN ex RPAREN
   3-Oxoadipate [extracellular space] <-> 3-Oxoadipate [periplasm]

2. 3OXOADPt LPAREN pp RPAREN
   3-Oxoadipate [periplasm] + H+ [periplasm] <-> 3-Oxoadipate [cytosol] + H+ [cytosol]
   Genes: pcaT [PP_1378]

3. 3,4DHBZ1t LPAREN pp RPAREN
   3,4-Dihydroxybenzoate [periplasm] + H+ [periplasm] <-> 3,4-Dihydroxybenzoate [cytosol] + H+ [cytosol]
   Genes: pcaK [PP_1376]

4. 2-Oxogluterate dehydrogenase, EC 1.2.1.52, 1.2.4.2, 1.8.1.4
   2-Oxoglutarate + Coenzyme A + Nicotinamide adenine dinucleotide -> CO2 + Nicotinamide adenine dinucleotide - reduced + Succinyl-CoA  (cytosol)
   Genes: kgdB [PP_4188] and sucA [PP_4189] and lpdG [PP_4187]

5. BiomassKT TEMP
   0.05 5-Methyltetrahydrofolate + 5e-05 Acetyl-CoA + 0.488 L-Alanine + 0.001 AMP + 0.281 L-Arginine + 0.229 L-Asparagine + 0.229 L-Aspartate + 45.7318 ATP + 6e-06 Coenzyme A + 0.0005 Cyclopropane phosphatidylethanolamine (dihexadec-9,10-cyclo-anoyl, n-C16:0 cyclo) + 0.0005 Cyclopropane phosphatidylethanolamine (dioctadec-11,12-cyclo-anoyl, n-C18:0 cyclo) + 0.0005 Cyclopropane phosphatidylglycerol (dihexadec-9,10-cyclo-anoyl, n-C16:0 cyclo) + 0.0005 Cyclopropane phosphatidylglycerol (dioctadec-11,12-cyclo-anoyl, n-C18:0 cyclo) + 0.126 CTP + 0.087 L-Cysteine + 0.0247 DATP + 0.0254 DCTP + 0.0254 DGTP + 0.0247 DTTP + 1e-05 Flavin adenine dinucleotide oxidized + 0.25 L-Glutamine + 0.25 L-Glutamate + 0.582 Glycine + 0.203 GTP + 45.5608 H2O + 0.0005 Heme O + 0.09 L-Histidine + 0.276 L-Isoleucine + 0.428 L-Leucine + 0.326 L-Lysine + 0.146 L-Methionine + 0.00215 Nicotinamide adenine dinucleotide + 5e-05 Nicotinamide adenine dinucleotide - reduced + 0.00013 Nicotinamide adenine dinucleotide phosphate + 0.0004 Nicotinamide adenine dinucleotide phosphate - reduced + 0.0005 Phosphatidylethanolamine (didodecanoyl, n-C12:0) + 0.0005 Phosphatidylethanolamine (dihexadecanoyl, n-C16:0) + 0.0005 Phosphatidylethanolamine (dihexadec-9enoyl, n-C16:1) + 0.0005 Phosphatidylethanolamine (dioctadecanoyl, n-C18:0) + 0.0005 Phosphatidylethanolamine (dioctadec-11-enoyl, n-C18:1) + 0.0005 Phosphatidylglycerol (didodecanoyl, n-C12:0) + 0.0005 Phosphatidylglycerol (dihexadecanoyl, n-C16:0) + 0.0005 Phosphatidylglycerol (dioctadecanoyl, n-C18:0) + 0.176 L-Phenylalanine + 0.21 L-Proline + 0.035 Putrescine + 0.205 L-Serine + 0.0005 Siroheme + 3e-06 Succinyl-CoA + 0.241 L-Threonine + 0.054 L-Tryptophan + 0.131 L-Tyrosine + 0.003 UDPglucose + 0.136 UTP + 0.402 L-Valine -> 45.5608 ADP + 45.5603 H+ + 45.5628 Phosphate + 0.7302 Diphosphate  (cytosol)

6. CHOLS LPAREN ex RPAREN
   Choline sulfate [extracellular space] <-> Choline sulfate [periplasm]
   Genes: cysM [PP_1654]

7. CITt kt
   Citrate [periplasm] + H+ [periplasm] <-> Citrate [cytosol] + H+ [cytosol]
   Genes: PP_0147 or PP_2703 or PP_2057

8. L-carnitine transport via diffusion (extracellular to periplasm)
   L-Carnitine [extracellular space] <-> L-Carnitine [periplasm]

9. HCO3 equilibration reaction, EC 4.2.1.1
   CO2 + H2O <-> H+ + Bicarbonate  (cytosol)

10. Carboxylic acid dissociation
   H+ + Bicarbonate <-> Carbonic acid  (cytosol)

11. ICITt kt
   H+ [periplasm] + Isocitrate [periplasm] <-> H+ [cytosol] + Isocitrate [cytosol]
   Genes: PP_2703 or PP_2057 or PP_0147

12. MUCCY kt, EC 5.5.1.2
   Cis,cis-Butadiene-1,2,4-tricarboxylate + H+ -> 4-Carboxymuconolactone  (cytosol)
   Genes: pcaB [PP_1379]

13. 4CMLCL kt, EC 4.1.1.44
   4-Carboxymuconolactone + H+ -> 5-Oxo-4,5-dihydrofuran-2-acetate + CO2  (cytosol)
   Genes: pcaC [PP_1381]

14. Nicotinate-nucleotide dimethylbenzimidazole phosphoribosyltransferase, EC 2.4.2.21
   5,6-Dimethylbenzimidazole + Nicotinate D-ribonucleotide -> N1-(5-Phospho-alpha-D-ribosyl)-5,6-dimethylbenzimidazole + H+ + Nicotinate  (cytosol)
   Genes: cobT [PP_1679]

15. Phosphomethylpyrimidine kinase, EC 2.7.4.7
   4-Amino-2-methyl-5-phosphomethylpyrimidine + ATP -> 2-Methyl-4-amino-5-hydroxymethylpyrimidine diphosphate + ADP  (cytosol)
   Genes: thiD [PP_4782]

16. Succinate dehydrogenase, EC 1.3.5.1
   Flavin adenine dinucleotide oxidized + Succinate <-> Flavin adenine dinucleotide reduced + Fumarate  (cytosol)
   Genes: sdhD [PP_4192] and sdhA [PP_4191] and sdhB [PP_4190] and sdhC [PP_4193]

17. Succinate dehydrogenase (irreversible)
   Ubiquinone-8 + Succinate -> Fumarate + Ubiquinol-8  (cytosol)
   Genes: sdhD [PP_4192] and sdhA [PP_4191] and sdhB [PP_4190] and sdhC [PP_4193]

18. UHBZ1t LPAREN pp RPAREN
   4-Hydroxybenzoate [periplasm] + H+ [periplasm] <-> 4-Hydroxybenzoate [cytosol] + H+ [cytosol]
   Genes: pcaK [PP_1376]

19. Alcohol dehydrogenase  reverse rxn  acetaldehyde   ethanol, EC 1.1.1.1, 1.1.1.71
   Acetaldehyde + H+ + Nicotinamide adenine dinucleotide - reduced -> Ethanol + Nicotinamide adenine dinucleotide  (cytosol)
   Genes: PP_3839

20. ALCDkt, EC 1.1.1.1, 1.1.99.8
   Ethanol + Pyrroloquinoline-quinone -> Acetaldehyde + Reduced pyrroloquinoline-quinone  (cytosol)
   Genes: qedH [PP_2674]

21. Aldehyde dehydrogenase (acetaldehyde, NAD), EC 1.2.1.3, 1.2.1.5
   Acetaldehyde + H2O + Nicotinamide adenine dinucleotide -> Acetate + 2 H+ + Nicotinamide adenine dinucleotide - reduced  (cytosol)
   Genes: PP_5258 or PP_0545 or PP_2680 or PP_3463 or PP_2589 or PP_2694

22. Aldehyde dehydrogenase (acetaldehyde, NAD), EC 1.2.1.3, 1.2.1.5
   Acetaldehyde + H2O + Nicotinamide adenine dinucleotide <-> Acetate + 2 H+ + Nicotinamide adenine dinucleotide - reduced  (cytosol)
   Genes: PP_0545

Genes: pcaT, pcaK, pcaC, kgdB, sucA, lpdG, PP_3839, qedH, PP_5258, PP_0545, PP_2680, PP_3463, PP_2589, PP_2694, cysM, PP_0147, PP_2703, PP_2057, pcaB, cobT, thiD, sdhD, sdhA, sdhB, sdhC